Organism: Homo sapiens
Category: Metabolic

Reactions and transport
1. NADH + Dihydroxyacetone phosphate + Hydrogen Ion => NAD + Glycerol 3-phosphate; catalyst: Glycerol-3-phosphate dehydrogenase [NAD(+)], cytoplasmic (GPD1)
2. Anteisopentacosanoyl-CoA + Glycerol 3-phosphate => Coenzyme A + LPA(a-25:0/0:0); catalyst: Glycerol-3-phosphate acyltransferase 1, mitochondrial (GPAM)
3. LPA(a-25:0/0:0) + Heneicosanoyl-CoA => Coenzyme A + PA(a-25:0/21:0); catalyst: 1-acyl-sn-glycerol-3-phosphate acyltransferase alpha (AGPAT1)
4. Water + PA(a-25:0/21:0) => DG(a-25:0/21:0/0:0) + Phosphate; catalyst: Phosphatidate phosphatase LPIN1 (LPIN1)
5. Isotetracosanoyl-CoA + DG(a-25:0/21:0/0:0) => Coenzyme A + TG(a-25:0/21:0/i-24:0); catalyst: Diacylglycerol O-acyltransferase 1 (DGAT1)

Linked pathways
Glycolysis via Dihydroxyacetone phosphate

Proteins
Glycerol-3-phosphate acyltransferase 1, mitochondrial (GPAM, Q9HCL2); Glycerol-3-phosphate dehydrogenase [NAD(+)], cytoplasmic (GPD1, P21695); 1-acyl-sn-glycerol-3-phosphate acyltransferase alpha (AGPAT1, Q99943); Diacylglycerol O-acyltransferase 1 (DGAT1, O75907); Phosphatidate phosphatase LPIN1 (LPIN1, Q14693)

Metabolites
Anteisopentacosanoyl-CoA; Coenzyme A; DG(a-25:0/21:0/0:0); Dihydroxyacetone phosphate; Glycerol 3-phosphate; Heneicosanoyl-CoA; Hydrogen Ion; Isotetracosanoyl-CoA; LPA(a-25:0/0:0); NAD; NADH; PA(a-25:0/21:0); Phosphate; TG(a-25:0/21:0/i-24:0); Water

Summary
A triglyceride (TG, triacylglycerol, TAG, or triacylglyceride) is an ester derived from glycerol and three fatty acids. Triglycerides are the main constituents of body fat in humans and other animals, as well as vegetable fat. They are also present in the blood to enable the bidirectional transference of adipose fat and blood glucose from the liver, and are a major component of human skin oils. (Wikipedia) De novo biosynthesis of triglycerides is also known as the phosphatidic acid pathway, and it is mainly associated with the liver and adipose tissue. All membrane-localized enzymes are coloured dark green in the image. First, dihydroxyacetone phosphate (or glycerone phosphate) from glycolysis is used by the cytosolic enzyme glycerol-3-phosphate dehydrogenase [NAD(+)] to synthesize sn-glycerol 3-phosphate. Second, the mitochondrial outer membrane enzyme glycerol-3-phosphate acyltransferase esterifies an acyl-group to the sn-1 position of sn-glycerol 3-phosphate to form 1-acyl-sn-glycerol 3-phosphate (lysophosphatidic acid or LPA). The next three steps are localized to the endoplasmic reticulum membrane. The enzyme 1-acyl-sn-glycerol-3-phosphate acyltransferase converts LPA into phosphatidic acid (1,2-diacyl-sn-glycerol 3-phosphate) by esterifying an acyl-group to the sn-2 position of the glycerol backbone. Next, magnesium-dependent phosphatidate phosphatase catalyzes the conversion of phosphatidic acid into diacylglycerol. Last, the enzyme diacylglycerol O-acyltransferase synthesizes triacylglycerol from diacylglycerol and a fatty acyl-CoA.

References
PMID 18238778, PMID 21873652, PMID 16214399, PMID 8944226, PMID 24549054, PMID 7772607, PMID 14702039, PMID 17974005

Pathway: De Novo Triacylglycerol Biosynthesis TG(a-25:0/21:0/i-24:0) (SMP0039053, PW039957)